Path2Models BMID000000142106: Butirosin and neomycin biosynthesis
Organism: Lawsonia intracellularis N343
1 reaction and 1 gene.
The model assigns no subsystems; reactions are grouped by the KEGG pathway of their KEGG reaction, so a group may be only a fragment of its pathway. Arrows are two-way because the pipeline did not curate directions.

- H(+) + beta-D-glucose 6-phosphate(2-) + ADP ⇌ ATP + D-glucopyranose in the intracellular. ATP:D-glucose 6-phosphotransferase (EC 2.7.1.1, 2.7.1.2), encoded by LAW_RS05895 [LAW_01117]. KEGG R00299.